Pathway: Metabolic pathways - Panthera tigris altaica (Amur tiger) (part 12 of 14)
KEGG pathway ptg01100
Organism: Panthera tigris altaica (Amur tiger) (Eukaryotes > Animals > Mammals > Carnivora)
Genes are placed on KEGG's reference pathway by orthology. The organism may not use every step.

[Further reactions]
- Glutathione disulfide <=> Glutathione. Hydrogen peroxide + 2 Glutathione <=> Glutathione disulfide + 2 H2O (R00274, EC 1.11.1.9). Catalysed by glutathione peroxidase: GPX7 (102953855), GPX1 (102959037), GPX3 (102959727), GPX2 (102966993), GPX6 (102967167), GPX5 (102967445), GPX8 (102972733).
- Glutathione disulfide <=> Glutathione. Insulin + 2 Glutathione <=> Reduced insulin + Glutathione disulfide (R02824, EC 1.8.4.2). Catalysed by protein-disulfide reductase (glutathione): TXNDC12 (102956818).
- Glutathione disulfide <=> Glutathione. Lipid hydroperoxide + 2 Glutathione <=> Lipid + Glutathione disulfide + 2 H2O (R03167, EC 1.11.1.12). Catalysed by phospholipid-hydroperoxide glutathione peroxidase: GPX4 (102949955).
- Glutathione disulfide <=> Glutathione. Protein dithiol + Glutathione disulfide <=> Protein disulfide + 2 Glutathione (R03915, EC 1.8.4.2). Catalysed by protein-disulfide reductase (glutathione): TXNDC12.
- Glutathione disulfide <=> Glutathione. 2 Glutathione + ROOH <=> Glutathione disulfide + H2O + ROH (R12578, EC 1.11.1.27). Catalysed by peroxiredoxin 6: PRDX6.
- Lc4Cer <=> 3'-isoLM1. CMP-N-acetylneuraminate + Lc4Cer <=> CMP + 3'-isoLM1 (R06153, EC 2.4.3.6). Catalysed by N-acetyllactosaminide alpha-2,3-sialyltransferase (sialyltransferase 6): ST3GAL3 (102966623); beta-galactoside alpha-2,3-sialyltransferase (sialyltransferase 4C): ST3GAL4 (102968566).
- 3'-isoLM1 <=> Fuc-3'-isoLM1. GDP-L-fucose + 3'-isoLM1 <=> GDP + Fuc-3'-isoLM1 (R06165, EC 2.4.1.65). Catalysed by galactoside 3(4)-fucosyltransferase 3: FUT3 (102972414).
- Lc4Cer <=> IV2Fuc-Lc4Cer. GDP-L-fucose + Lc4Cer <=> GDP + IV2Fuc-Lc4Cer (R06156, EC 2.4.1.69). Catalysed by galactoside 2-L-fucosyltransferase 1/2: FUT2 (102962287), FUT1 (102969895).
- IV2Fuc-Lc4Cer <=> IV2Fuc,III4Fuc-Lc4Cer. GDP-L-fucose + IV2Fuc-Lc4Cer <=> GDP + IV2Fuc,III4Fuc-Lc4Cer (R06163, EC 2.4.1.65). Catalysed by galactoside 3(4)-fucosyltransferase 3: FUT3.
- Type IB glycolipid <=> BLeb glycolipid. GDP-L-fucose + Type IB glycolipid <=> GDP + BLeb glycolipid (R06164, EC 2.4.1.65). Catalysed by galactoside 3(4)-fucosyltransferase 3: FUT3.
- Lc4Cer <=> (Gal)3 (Glc)1 (GlcNAc)1 (Cer)1. UDP-D-galactose + Lc4Cer <=> UDP + G00038 (R06169, EC 2.4.1.87). Catalysed by N-acetyllactosaminide 3-alpha-galactosyltransferase: 102965067.
- (Gal)3 (Glc)1 (GlcNAc)1 (Cer)1 <=> Type IB glycolipid. GDP-L-fucose + G00038 <=> GDP + Type IB glycolipid (R06170, EC 2.4.1.69). Catalysed by galactoside 2-L-fucosyltransferase 1/2: FUT2, FUT1.
- Paragloboside <=> nLc5Cer. UDP-N-acetyl-D-glucosamine + Paragloboside <=> UDP + nLc5Cer (R05975, EC 2.4.1.149). Catalysed by N-acetyllactosaminide beta-1,3-N-acetylglucosaminyltransferase: B3GNT2 (102953748); beta-1,3-N-acetylglucosaminyltransferase 3: B3GNT3 (102965987); beta-1,3-N-acetylglucosaminyltransferase 4: B3GNT4 (102969555).
- nLc5Cer <=> nLc6Cer. UDP-D-galactose + nLc5Cer <=> UDP + nLc6Cer (R06033, EC 2.4.1.-). Catalysed by beta-1,4-galactosyltransferase 1: B4GALT1; beta-1,4-galactosyltransferase 3: B4GALT3; beta-1,4-galactosyltransferase 4: B4GALT4.
- nLc6Cer <=> (Gal)3 (Glc)1 (GlcNAc)3 (Cer)1. UDP-N-acetyl-D-glucosamine + nLc6Cer <=> UDP + G00077 (R06189, EC 2.4.1.150). Catalysed by N-acetyllactosaminide beta-1,6-N-acetylglucosaminyltransferase: GCNT2 (102972600).
- Paragloboside <=> IV3Gala-nLc4-Cer. UDP-D-galactose + Paragloboside <=> UDP + IV3Gala-nLc4-Cer (R05978, EC 2.4.1.87). Catalysed by N-acetyllactosaminide 3-alpha-galactosyltransferase: 102965067.
- IV3Gala-nLc4-Cer <=> Type II B antigen. GDP-L-fucose + IV3Gala-nLc4-Cer <=> GDP + Type II B antigen (R06027, EC 2.4.1.-). Catalysed by galactoside 2-L-fucosyltransferase 1/2: FUT2, FUT1.
- Type II B antigen <=> III3,IV2Fuca,IV3Gala-nLc4-Cer. Type II B antigen + GDP-L-fucose <=> III3,IV2Fuca,IV3Gala-nLc4-Cer + GDP (R13174, EC 2.4.1.65). Catalysed by galactoside 3(4)-fucosyltransferase 3: FUT3.
- Paragloboside <=> IV2Fuc-nLc4Cer. GDP-L-fucose + Paragloboside <=> GDP + IV2Fuc-nLc4Cer (R06024, EC 2.4.1.69). Catalysed by galactoside 2-L-fucosyltransferase 1/2: FUT2, FUT1.
- IV2Fuc-nLc4Cer <=> III3,IV2Fuc-nLc4Cer. GDP-L-fucose + IV2Fuc-nLc4Cer <=> GDP + III3,IV2Fuc-nLc4Cer (R06095, EC 2.4.1.152, 2.4.1.65, 2.4.1.-). Catalysed by galactoside 3(4)-fucosyltransferase 3: FUT3; 4-galactosyl-N-acetylglucosaminide 3-alpha-L-fucosyltransferase: FUT9 (102953801); galactoside alpha-1,3-fucosyltransferase 4: FUT4 (102956360).
- Paragloboside <=> III3Fuc-nLc4Cer. GDP-L-fucose + Paragloboside <=> GDP + III3Fuc-nLc4Cer (R06025, EC 2.4.1.152, 2.4.1.65, 2.4.1.-). Catalysed by galactoside 3(4)-fucosyltransferase 3: FUT3; 4-galactosyl-N-acetylglucosaminide 3-alpha-L-fucosyltransferase: FUT9; galactoside alpha-1,3-fucosyltransferase 4: FUT4.
- Paragloboside <=> IV4Gala-nLc4-Cer. UDP-D-galactose + Paragloboside <=> UDP + IV4Gala-nLc4-Cer (R11375, EC 2.4.1.228). Catalysed by lactosylceramide 4-alpha-galactosyltransferase: A4GALT.
- Paragloboside <=> PX2. UDP-N-acetyl-D-galactosamine + Paragloboside <=> UDP + PX2 (R11378, EC 2.4.1.79). Catalysed by galactosylgalactosylglucosylceramide beta-D-acetylgalactosaminyltransferase: B3GALNT1.
- L-Fucose <=> L-Fucono-1,5-lactone. L-Fucose + NAD+ <=> L-Fucono-1,5-lactone + NADH + H+ (R08926, EC 1.1.1.122). Catalysed by D-threo-aldose 1-dehydrogenase: HSD17B14.
- Dolichyl diphosphate <=> Dolichyl phosphate. Dolichyl diphosphate + H2O <=> Dolichyl phosphate + Orthophosphate (R01004, EC 3.6.1.43). Catalysed by dolichyldiphosphatase: DOLPP1 (102956929).
- Peptide <=> L-Proline. Peptide + H2O <=> L-Proline + Peptide (R00135, EC 3.4.11.5). Catalysed by cytosol aminopeptidase: LAP3.
- Pyridoxal <=> Pyridoxal phosphate. Pyridoxal phosphate + H2O <=> Pyridoxal + Orthophosphate (R00173, EC 3.1.3.74). Catalysed by pyridoxal phosphatase: PDXP; pyridoxal phosphate phosphatase PHOSPHO2: PHOSPHO2.
- P1,P3-Bis(5'-adenosyl) triphosphate <=> ADP. P1,P3-Bis(5'-adenosyl) triphosphate + H2O <=> ADP + AMP (R00187, EC 3.6.1.29). Catalysed by bis(5'-adenosyl)-triphosphatase: FHIT (102968381); ectonucleotide pyrophosphatase/phosphodiesterase family member 4: ENPP4 (102971993).
- 4-Hydroxy-2-oxoglutarate <=> Glyoxylate. 4-Hydroxy-2-oxoglutarate <=> Pyruvate + Glyoxylate (R00470, EC 4.1.3.16). Catalysed by 4-hydroxy-2-oxoglutarate aldolase: HOGA1.
- L-Asparagine <=> L-Aspartate. L-Asparagine + H2O <=> L-Aspartate + Ammonia (R00485, EC 3.5.1.1). Catalysed by L-asparaginase / beta-aspartyl-peptidase: ASRGL1 (102950819).
- L-Asparagine <=> L-Aspartate. ATP + L-Aspartate + L-Glutamine + H2O <=> AMP + Diphosphate + L-Asparagine + L-Glutamate (R00578, EC 6.3.5.4). Catalysed by asparagine synthase (glutamine-hydrolysing): ASNS (102965658).
- ITP <=> IDP. ITP + H2O <=> IDP + Orthophosphate (R00719, EC 3.6.1.5). Catalysed by apyrase: ENTPD8, ENTPD1, ENTPD3.
- IDP <=> IMP. IDP + H2O <=> IMP + Orthophosphate (R00961, EC 3.6.1.5, 3.6.1.6, 3.6.1.64). Catalysed by apyrase: ENTPD8, ENTPD1, ENTPD3; ectonucleoside triphosphate diphosphohydrolase 5/6: ENTPD5, ENTPD6; soluble calcium-activated nucleotidase 1: CANT1; ectonucleoside triphosphate diphosphohydrolase 4: ENTPD4; U8 snoRNA-decapping enzyme: NUDT16 (102951403).
- ITP <=> IMP. ITP + H2O <=> IMP + Diphosphate (R00720, EC 3.6.1.66). Catalysed by XTP/dITP diphosphohydrolase: ITPA.
- ITP <=> IDP. ATP + IDP <=> ADP + ITP (R00722, EC 2.7.4.6). Catalysed by nucleoside-diphosphate kinase: NME6, NME7, NME2, NME4; adenylate/nucleoside-diphosphate kinase: AK9.
- Ethanol <=> Acetaldehyde. Ethanol + NADP+ <=> Acetaldehyde + NADPH + H+ (R00746, EC 1.1.1.2). Catalysed by alcohol dehydrogenase (NADP+): AKR1A1.
- Ethanol <=> Acetaldehyde. Ethanol + NAD+ <=> Acetaldehyde + NADH + H+ (R00754, EC 1.1.1.1). Catalysed by S-(hydroxymethyl)glutathione dehydrogenase / alcohol dehydrogenase: ADH5; alcohol dehydrogenase 1/7: 102970414; alcohol dehydrogenase 4: ADH4.
- D-Sorbitol <=> D-Fructose. D-Sorbitol + NAD+ <=> D-Fructose + NADH + H+ (R00875, EC 1.1.1.14). Catalysed by L-iditol 2-dehydrogenase: SORD.
- beta-Alanyl-L-arginine <=> beta-Alanine. ATP + L-Arginine + beta-Alanine <=> ADP + Orthophosphate + beta-Alanyl-L-arginine (R00912, EC 6.3.2.11). Catalysed by carnosine synthase: CARNS1.
- P1,P4-Bis(5'-uridyl) tetraphosphate <=> UTP. P1,P4-Bis(5'-uridyl) tetraphosphate + H2O <=> UTP + UMP (R00969, EC 3.6.1.17). Catalysed by bis(5'-nucleosidyl)-tetraphosphatase: NUDT2.
- Dolichyl phosphate D-mannose <=> GDP-mannose + Dolichyl phosphate. GDP-mannose + Dolichyl phosphate <=> GDP + Dolichyl phosphate D-mannose (R01009, EC 2.4.1.83). Catalysed by dolichol-phosphate mannosyltransferase: DPM1 (102964404); dolichol phosphate-mannose biosynthesis regulatory protein: DPM2; dolichol-phosphate mannosyltransferase subunit 3: DPM3 (102971618).
- D-Ribose <=> D-Ribose 5-phosphate. ATP + D-Ribose <=> ADP + D-Ribose 5-phosphate (R01051, EC 2.7.1.15). Catalysed by ribokinase: RBKS (102949133).
- ADP-ribose <=> D-Ribose 5-phosphate. ADP-ribose + H2O <=> AMP + D-Ribose 5-phosphate (R01054, EC 3.6.1.13, 3.6.1.53). Catalysed by manganese-dependent ADP-ribose/CDP-alcohol diphosphatase: ADPRM (102965979); ADP-ribose diphosphatase / 8-oxo-dGDP phosphatase / ADP-D-ribose pyrophosphorylase: NUDT5 (102950979); ADP-ribose diphosphatase: NUDT9 (102953462).
- Histamine <=> L-Histidine. L-Histidine <=> Histamine + CO2 (R01167, EC 4.1.1.22). Catalysed by histidine decarboxylase: HDC (102958176).
- P1,P4-Bis(5'-guanosyl) tetraphosphate <=> GTP. P1,P4-Bis(5'-guanosyl) tetraphosphate + H2O <=> GTP + GMP (R01232, EC 3.6.1.17). Catalysed by bis(5'-nucleosidyl)-tetraphosphatase: NUDT2.
- 2-Oxosuccinamate <=> Oxaloacetate. 2-Oxosuccinamate + H2O <=> Oxaloacetate + Ammonia (R00348, EC 3.5.1.3). Catalysed by omega-amidase: NIT2.
- Acyl-[acyl-carrier protein] <=> trans-2,3-Dehydroacyl-[acyl-carrier protein]. Acyl-[acyl-carrier protein] + NADP+ <=> trans-2,3-Dehydroacyl-[acyl-carrier protein] + NADPH + H+ (R01404, EC 1.3.1.-). Catalysed by fatty acid synthase, animal type: FASN; mitochondrial enoyl-[acyl-carrier protein] reductase / trans-2-enoyl-CoA reductase: MECR.
- D-Xylose <=> D-Xylonolactone. D-Xylose + NADP+ <=> D-Xylonolactone + NADPH + H+ (R01430, EC 1.1.1.179). Catalysed by dihydrodiol dehydrogenase / D-xylose 1-dehydrogenase (NADP): DHDH (102948867).
- D-Xylose <=> Xylitol. Xylitol + NADP+ <=> D-Xylose + NADPH + H+ (R01431, EC 1.1.1.21). Catalysed by aldehyde reductase: AKR1B1.
- Cob(I)alamin <=> Cobamide coenzyme. ATP + Cob(I)alamin <=> Triphosphate + Cobamide coenzyme (R01492, EC 2.5.1.17). Catalysed by cob(I)alamin adenosyltransferase: MMAB.
- Deoxycytidine <=> dCMP. dCMP + H2O <=> Deoxycytidine + Orthophosphate (R01664, EC 3.1.3.5, 3.1.3.89). Catalysed by 5'-nucleotidase: NT5M, NT5C1B, NT5C, NT5C1A, NT5DC4, NT5C2; 5'-deoxynucleotidase: HDDC2; 5'-nucleotidase: NT5E.
- Deoxycytidine <=> dCMP. ATP + Deoxycytidine <=> ADP + dCMP (R01666, EC 2.7.1.74). Catalysed by deoxycitidine/deoxyadenosine/deoxyguanosine kinase: DCK.
- Butanoic acid <=> Butanoyl-CoA. ATP + Butanoic acid + CoA <=> AMP + Diphosphate + Butanoyl-CoA (R01176, EC 6.2.1.2). Catalysed by medium-chain acyl-CoA synthetase: ACSM5 (102954285), ACSM4 (102957684), ACSM3 (102968571); medium-chain acyl-CoA ligase / lipoate-activating enzyme: 102954003.
- Pyridoxal <=> 4-Pyridoxate. Pyridoxal + Oxygen + H2O <=> 4-Pyridoxate + Hydrogen peroxide (R01709, EC 1.2.3.1). Catalysed by aldehyde oxidase: AOX1, 102967431.
- Pyridoxal <=> Pyridoxamine. Pyridoxamine + H2O + Oxygen <=> Pyridoxal + Ammonia + Hydrogen peroxide (R01710, EC 1.4.3.5). Catalysed by pyridoxamine 5'-phosphate oxidase: PNPO.
- Pyridoxal <=> Pyridoxine. Pyridoxine + Oxygen <=> Pyridoxal + Hydrogen peroxide (R01711, EC 1.4.3.5). Catalysed by pyridoxamine 5'-phosphate oxidase: PNPO.
- (R)-S-Lactoylglutathione <=> (R)-Lactate. (R)-S-Lactoylglutathione + H2O <=> Glutathione + (R)-Lactate (R01736, EC 3.1.2.6). Catalysed by hydroxyacylglutathione hydrolase: HAGH (102954163).
- D-Sorbitol <=> alpha-D-Glucose. D-Sorbitol + NADP+ <=> alpha-D-Glucose + NADPH + H+ (R01787, EC 1.1.1.21). Catalysed by aldehyde reductase: AKR1B1.
- Sedoheptulose <=> Sedoheptulose 7-phosphate. ATP + Sedoheptulose <=> ADP + Sedoheptulose 7-phosphate (R01844, EC 2.7.1.14). Catalysed by sedoheptulokinase: SHPK (102961053).
- D-Glucosamine <=> D-Glucosamine 6-phosphate. ATP + D-Glucosamine <=> ADP + D-Glucosamine 6-phosphate (R01961, EC 2.7.1.1). Catalysed by hexokinase: HK3, HK1, HKDC1, HK2.
- Histamine <=> Imidazole-4-acetaldehyde. Histamine + Oxygen + H2O <=> Imidazole-4-acetaldehyde + Ammonia + Hydrogen peroxide (R02150, EC 1.4.3.22). Catalysed by diamine oxidase: AOC1.
- Imidazole-4-acetaldehyde <=> Imidazole-4-acetate. Imidazole-4-acetaldehyde + NAD+ + H2O <=> Imidazole-4-acetate + NADH + H+ (R04065, EC 1.2.1.3). Catalysed by aldehyde dehydrogenase (NAD+): ALDH16A1, ALDH1B1, ALDH2, ALDH3A2; aldehyde dehydrogenase family 9 member A1: ALDH9A1; aldehyde dehydrogenase family 7 member A1: ALDH7A1.
- Histamine <=> N-Methylhistamine. S-Adenosyl-L-methionine + Histamine <=> S-Adenosyl-L-homocysteine + N-Methylhistamine (R02155, EC 2.1.1.8). Catalysed by histamine N-methyltransferase: HNMT (102954667).
- N-Methylhistamine <=> Methylimidazole acetaldehyde. N-Methylhistamine + H2O + Oxygen <=> Methylimidazole acetaldehyde + Ammonia + Hydrogen peroxide (R04674, EC 1.4.3.22, 1.4.3.4). Catalysed by monoamine oxidase: MAOB, MAOA; diamine oxidase: AOC1.
- Methylimidazole acetaldehyde <=> Methylimidazoleacetic acid. Methylimidazole acetaldehyde + NAD+ + H2O <=> Methylimidazoleacetic acid + NADH + H+ (R04996, EC 1.2.1.5). Catalysed by aldehyde dehydrogenase (NAD(P)+): ALDH3A1, ALDH3B2, ALDH3B1.
- 5alpha-Pregnane-3,20-dione <=> Progesterone. 5alpha-Pregnane-3,20-dione + NADP+ <=> Progesterone + NADPH + H+ (R02208, EC 1.3.1.22). Catalysed by 3-oxo-5-alpha-steroid 4-dehydrogenase 1: SRD5A1; 3-oxo-5-alpha-steroid 4-dehydrogenase 2: SRD5A2; 3-oxo-5-alpha-steroid 4-dehydrogenase 3 / polyprenol reductase: SRD5A3.
- Prostaglandin H2 <=> Prostaglandin G2. Prostaglandin H2 + Acceptor + H2O <=> Prostaglandin G2 + Reduced acceptor (R00073, EC 1.14.99.1). Catalysed by prostaglandin-endoperoxide synthase 1: PTGS1 (102964670); prostaglandin-endoperoxide synthase 2: PTGS2 (102948685).
- Prostaglandin G2 <=> Arachidonate. Arachidonate + 2 Oxygen <=> Prostaglandin G2 (R01590, EC 1.14.99.1). Catalysed by prostaglandin-endoperoxide synthase 1: PTGS1; prostaglandin-endoperoxide synthase 2: PTGS2.
- Arachidonate <=> Phosphatidylcholine. Phosphatidylcholine + H2O <=> 1-Acyl-sn-glycero-3-phosphocholine + Arachidonate (R01317, EC 3.1.1.4). Catalysed by secretory phospholipase A2: PLA2G3, PLA2G2C, PLA2G2F, PLA2G2D, PLA2G5, PLA2G2E, PLA2G1B, PLA2G12B, 102970253; phospholipase B1, membrane-associated: PLB1; cytosolic phospholipase A2: PLA2G4A, PLA2G4B, PLA2G4E, PLA2G4F, PLA2G4D; calcium-independent phospholipase A2: PLA2G6; HRAS-like suppressor 3: PLA2G16.
- Arachidonate <=> 12(S)-HPETE. Arachidonate + Oxygen <=> 12(S)-HPETE (R01596, EC 1.13.11.31). Catalysed by arachidonate 12-lipoxygenase: ALOX12 (102969788).
- Arachidonate <=> 12(R)-HPETE. Arachidonate + Oxygen <=> 12(R)-HPETE (R07038, EC 1.13.11.-). Catalysed by arachidonate 12-lipoxygenase (R-type): ALOX12B (102959978).
- Arachidonate <=> 14,15-EET. Arachidonate + Oxygen + NADPH + H+ <=> 14,15-EET + NADP+ + H2O (R07048, EC 1.14.14.1). Catalysed by cytochrome P450 family 2 subfamily C: 102957879, 102958169; cytochrome P450 family 2 subfamily J: 102958105.
- 14,15-EET <=> 14,15-DHET. 14,15-EET + H2O <=> 14,15-DHET (R07108, EC 3.3.2.10). Catalysed by soluble epoxide hydrolase / lipid-phosphate phosphatase: EPHX2.
- Arachidonate <=> 11,12-EET. Arachidonate + Oxygen + NADPH + H+ <=> 11,12-EET + NADP+ + H2O (R07050, EC 1.14.14.1). Catalysed by cytochrome P450 family 2 subfamily C: 102957879, 102958169; cytochrome P450 family 2 subfamily J: 102958105; long-chain fatty acid omega-monooxygenase: 102968444, 102968736.
- 11,12-EET <=> 11,12-DHET. 11,12-EET + H2O <=> 11,12-DHET (R07109, EC 3.3.2.10). Catalysed by soluble epoxide hydrolase / lipid-phosphate phosphatase: EPHX2.
- Arachidonate <=> 8,9-EET. Arachidonate + Oxygen + NADPH + H+ <=> 8,9-EET + NADP+ + H2O (R07051, EC 1.14.14.1). Catalysed by cytochrome P450 family 2 subfamily C: 102957879, 102958169; cytochrome P450 family 2 subfamily J: 102958105.
- 8,9-EET <=> 8,9-DHET. 8,9-EET + H2O <=> 8,9-DHET (R07110, EC 3.3.2.10). Catalysed by soluble epoxide hydrolase / lipid-phosphate phosphatase: EPHX2.
- Arachidonate <=> 5,6-EET. Arachidonate + Oxygen + NADPH + H+ <=> 5,6-EET + NADP+ + H2O (R07052, EC 1.14.14.1). Catalysed by cytochrome P450 family 2 subfamily C: 102957879, 102958169; cytochrome P450 family 2 subfamily J: 102958105.
- 5,6-EET <=> 5,6-DHET. 5,6-EET + H2O <=> 5,6-DHET (R07111, EC 3.3.2.10). Catalysed by soluble epoxide hydrolase / lipid-phosphate phosphatase: EPHX2.
- Arachidonate <=> 8(S)-HPETE. Arachidonate + Oxygen <=> 8(S)-HPETE (R07053, EC 1.13.11.-). Catalysed by arachidonate 15-lipoxygenase (second type) / 8-lipoxygenase (S-type): ALOX15B (102971044).
- Prostaglandin H2 <=> Prostaglandin I2 (R02267, EC 5.3.99.4). Catalysed by prostacyclin synthase: PTGIS (102952139).
- Prostaglandin D2 <=> Prostaglandin H2. Prostaglandin H2 <=> Prostaglandin D2 (R02266, EC 5.3.99.2). Catalysed by prostaglandin-H2 D-isomerase: PTGDS (102962017); prostaglandin-H2 D-isomerase / glutathione transferase: HPGDS.
- Thromboxane A2 <=> Prostaglandin H2. Prostaglandin H2 <=> Thromboxane A2 (R02268, EC 5.3.99.5). Catalysed by thromboxane-A synthase: TBXAS1 (102970130).
- Nicotinamide-beta-riboside <=> Nicotinamide. Nicotinamide-beta-riboside + Orthophosphate <=> Nicotinamide + alpha-D-Ribose 1-phosphate (R02294, EC 2.4.2.1). Catalysed by purine-nucleoside phosphorylase: PNP.
- Nicotinamide-beta-riboside <=> Nicotinamide D-ribonucleotide. Nicotinamide D-ribonucleotide + H2O <=> Nicotinamide-beta-riboside + Orthophosphate (R02323, EC 3.1.3.5). Catalysed by 5'-nucleotidase: NT5M, NT5C1B, NT5C, NT5C1A, NT5DC4, NT5C2; 5'-nucleotidase: NT5E.
- Nicotinamide D-ribonucleotide <=> NAD+. NAD+ + H2O <=> AMP + Nicotinamide D-ribonucleotide (R00103, EC 3.6.1.22, 3.6.1.9). Catalysed by ectonucleotide pyrophosphatase/phosphodiesterase family member 1/3: ENPP1, ENPP3; NAD+ diphosphatase: NUDT12, NUDT13.
- Nicotinamide D-ribonucleotide <=> NAD+. ATP + Nicotinamide D-ribonucleotide <=> Diphosphate + NAD+ (R00137, EC 2.7.7.1, 2.7.7.18). Catalysed by nicotinamide mononucleotide adenylyltransferase: NMNAT3, NMNAT1, NMNAT2.
- Nicotinamide D-ribonucleotide <=> Nicotinamide. Nicotinamide D-ribonucleotide + Diphosphate <=> Nicotinamide + 5-Phospho-alpha-D-ribose 1-diphosphate (R01271, EC 2.4.2.12). Catalysed by nicotinamide phosphoribosyltransferase: NAMPT (102960728).
- Nicotinamide-beta-riboside <=> Nicotinamide D-ribonucleotide. ATP + Nicotinamide-beta-riboside <=> ADP + Nicotinamide D-ribonucleotide (R02324, EC 2.7.1.22). Catalysed by nicotinamide/nicotinate riboside kinase: NMRK1.
- Bilirubin <=> Bilirubin beta-diglucuronide. 2 UDP-glucuronate + Bilirubin <=> 2 UDP + Bilirubin beta-diglucuronide (R02389, EC 2.4.1.17). Catalysed by glucuronosyltransferase: UGT1A1, 102967993, UGT2A1.
- Bilirubin <=> Biliverdin. Bilirubin + NAD+ <=> Biliverdin + NADH + H+ (R02391, EC 1.3.1.24). Catalysed by biliverdin reductase: BLVRA (102957548); biliverdin reductase / flavin reductase: BLVRB (102957700).
- Bilirubin <=> Biliverdin. Bilirubin + NADP+ <=> Biliverdin + NADPH + H+ (R02393, EC 1.3.1.24). Catalysed by biliverdin reductase: BLVRA; biliverdin reductase / flavin reductase: BLVRB.
- Deoxycytidine <=> Deoxyuridine. Deoxycytidine + H2O <=> Deoxyuridine + Ammonia (R02485, EC 3.5.4.5). Catalysed by cytidine deaminase: CDA.
- Deoxyuridine <=> dUMP. ATP + Deoxyuridine <=> ADP + dUMP (R02099, EC 2.7.1.21). Catalysed by thymidine kinase: TK2, TK1.
- Deoxyuridine <=> dUMP. dUMP + H2O <=> Deoxyuridine + Orthophosphate (R02102, EC 3.1.3.5, 3.1.3.89). Catalysed by 5'-nucleotidase: NT5M, NT5C1B, NT5C, NT5C1A, NT5DC4, NT5C2; 5'-deoxynucleotidase: HDDC2; 5'-nucleotidase: NT5E.
- Deoxyuridine <=> Uracil. Deoxyuridine + Orthophosphate <=> Uracil + 2-Deoxy-D-ribose 1-phosphate (R02484, EC 2.4.2.3, 2.4.2.1). Catalysed by uridine phosphorylase: UPP1; purine-nucleoside phosphorylase: PNP.
- (R)-Lactaldehyde <=> Methylglyoxal. (R)-Lactaldehyde + NAD+ <=> Methylglyoxal + NADH + H+ (R02527, EC 1.1.1.79). Catalysed by glyoxylate/hydroxypyruvate reductase: GRHPR.
- (R)-S-Lactoylglutathione <=> Methylglyoxal. (R)-S-Lactoylglutathione <=> Glutathione + Methylglyoxal (R02530, EC 4.4.1.5). Catalysed by lactoylglutathione lyase: GLO1 (102957692).
- Prostaglandin F2alpha <=> Prostaglandin E2. Prostaglandin F2alpha + NADP+ <=> Prostaglandin E2 + NADPH + H+ (R02581, EC 1.1.1.184, 1.1.1.189). Catalysed by carbonyl reductase 1: 102951798, 102962462, 102963221, 107180402; carbonyl reductase 2: 102949571; carbonyl reductase 3: CBR3 (102952382).
- Prostaglandin E2 <=> Prostaglandin H2. Prostaglandin H2 <=> Prostaglandin E2 (R02265, EC 5.3.99.3). Catalysed by microsomal prostaglandin-E synthase 2: PTGES2 (102968135); microsomal prostaglandin-E synthase 1: PTGES (102971096); cytosolic prostaglandin-E synthase: PTGES3 (102950084).
- N-Trimethyl-2-aminoethylphosphonate <=> CMP-N-trimethyl-2-aminoethylphosphonate. CTP + N-Trimethyl-2-aminoethylphosphonate <=> Diphosphate + CMP-N-trimethyl-2-aminoethylphosphonate (R02590, EC 2.7.7.15). Catalysed by choline-phosphate cytidylyltransferase: PCYT1B, PCYT1A.
- CMP-N-trimethyl-2-aminoethylphosphonate <=> Diacylglyceryl-N-trimethyl-2-aminoethylphosphonate. CMP-N-trimethyl-2-aminoethylphosphonate + 1,2-Diacyl-sn-glycerol <=> CMP + Diacylglyceryl-N-trimethyl-2-aminoethylphosphonate (R04922, EC 2.7.8.2). Catalysed by diacylglycerol cholinephosphotransferase: CHPT1; choline/ethanolamine phosphotransferase: CEPT1.
- beta-D-Fructose 2,6-bisphosphate <=> beta-D-Fructose 6-phosphate. beta-D-Fructose 2,6-bisphosphate + H2O <=> beta-D-Fructose 6-phosphate + Orthophosphate (R02731, EC 3.1.3.46). Catalysed by 6-phosphofructo-2-kinase / fructose-2,6-biphosphatase 3: PFKFB3 (102966926); fructose-2,6-bisphosphatase: TIGAR (102958760).
- beta-D-Fructose 6-phosphate <=> alpha-D-Glucose 6-phosphate. alpha-D-Glucose 6-phosphate <=> beta-D-Fructose 6-phosphate (R02740, EC 5.3.1.9). Catalysed by glucose-6-phosphate isomerase: GPI.
- 2-Deoxy-D-ribose 1-phosphate <=> 2-Deoxy-D-ribose 5-phosphate (R02749, EC 5.4.2.7). Catalysed by phosphoglucomutase / phosphopentomutase: PGM2.
- 2-Deoxy-D-ribose 5-phosphate <=> D-Glyceraldehyde 3-phosphate. 2-Deoxy-D-ribose 5-phosphate <=> D-Glyceraldehyde 3-phosphate + Acetaldehyde (R01066, EC 4.1.2.4). Catalysed by deoxyribose-phosphate aldolase: DERA (102957677).
- 2-Deoxy-D-ribose 5-phosphate <=> Deoxyribose. 2-Deoxy-D-ribose 5-phosphate + ADP <=> Deoxyribose + ATP (R02750, EC 2.7.1.15). Catalysed by ribokinase: RBKS.
- 3-Oxoacyl-[acyl-carrier protein] <=> (3R)-3-Hydroxyacyl-[acyl-carrier protein]. (3R)-3-Hydroxyacyl-[acyl-carrier protein] + NADP+ <=> 3-Oxoacyl-[acyl-carrier protein] + NADPH + H+ (R02767, EC 1.1.1.-). Catalysed by carbonyl reductase 4 / 3-oxoacyl-[acyl-carrier protein] reductase beta subunit: CBR4.
- (3R)-3-Hydroxyacyl-[acyl-carrier protein] <=> trans-2,3-Dehydroacyl-[acyl-carrier protein]. (3R)-3-Hydroxyacyl-[acyl-carrier protein] <=> trans-2,3-Dehydroacyl-[acyl-carrier protein] + H2O (R10208, EC 4.2.1.-). Catalysed by 3-hydroxyacyl-thioester dehydratase, animal type: 102950284.
- P1,P4-Bis(5'-xanthosyl) tetraphosphate <=> XTP. P1,P4-Bis(5'-xanthosyl) tetraphosphate + H2O <=> XTP + Xanthosine 5'-phosphate (R02805, EC 3.6.1.17). Catalysed by bis(5'-nucleosidyl)-tetraphosphatase: NUDT2.
- XTP <=> Xanthosine 5'-phosphate. XTP + H2O <=> Xanthosine 5'-phosphate + Diphosphate (R02720, EC 3.6.1.66). Catalysed by XTP/dITP diphosphohydrolase: ITPA.
- 21-Deoxycortisol <=> Cortisol. 21-Deoxycortisol + [Reduced NADPH---hemoprotein reductase] + Oxygen <=> Cortisol + [Oxidized NADPH---hemoprotein reductase] + H2O (R02838, EC 1.14.14.16). Catalysed by steroid 21-monooxygenase: 102966729.
- 5-Hydroxyindoleacetaldehyde <=> Serotonin. Serotonin + H2O + Oxygen <=> 5-Hydroxyindoleacetaldehyde + Ammonia + Hydrogen peroxide (R02908, EC 1.4.3.4). Catalysed by monoamine oxidase: MAOB, MAOA.
- Pantetheine <=> Pantetheine 4'-phosphate. ATP + Pantetheine <=> ADP + Pantetheine 4'-phosphate (R02971, EC 2.7.1.33). Catalysed by type II pantothenate kinase: PANK2, PANK1, PANK3.
- Pantetheine <=> Pantothenate. Pantetheine + H2O <=> Pantothenate + Cysteamine (R02973, EC 3.5.1.92). Catalysed by pantetheine hydrolase: VNN3 (102970509), VNN1 (102971182).
- Leukotriene B4 <=> Leukotriene A4. Leukotriene A4 + H2O <=> Leukotriene B4 (R03057, EC 3.3.2.6). Catalysed by leukotriene-A4 hydrolase: LTA4H (102961504).
- Leukotriene A4 <=> 5(S)-HPETE. 5(S)-HPETE <=> Leukotriene A4 + H2O (R03058, EC 1.13.11.34). Catalysed by arachidonate 5-lipoxygenase: ALOX5 (102973009).
- 5(S)-HPETE <=> Arachidonate. Arachidonate + Oxygen <=> 5(S)-HPETE (R01595, EC 1.13.11.34). Catalysed by arachidonate 5-lipoxygenase: ALOX5.
- 5(S)-HPETE <=> 5(S)-HETE. 2 Glutathione + 5(S)-HPETE <=> Glutathione disulfide + 5(S)-HETE + H2O (R07034, EC 1.11.1.12). Catalysed by phospholipid-hydroperoxide glutathione peroxidase: GPX4.
- Leukotriene C4 <=> Leukotriene A4. Leukotriene A4 + Glutathione <=> Leukotriene C4 (R03059, EC 4.4.1.20). Catalysed by leukotriene-C4 synthase: LTC4S (102964525).
- 3-Mercaptolactate <=> Mercaptopyruvate. 3-Mercaptolactate + NAD+ <=> Mercaptopyruvate + NADH + H+ (R03104, EC 1.1.1.27). Catalysed by L-lactate dehydrogenase: 102954028, LDHAL6B, LDHB, LDHA, LDHC.
- N-Formyl-L-aspartate <=> L-Aspartate. N-Formyl-L-aspartate + H2O <=> Formate + L-Aspartate (R00526, EC 3.5.1.15). Catalysed by aspartoacylase: ASPA.
- 4-Trimethylammoniobutanal <=> 4-Trimethylammoniobutanoate. 4-Trimethylammoniobutanal + NAD+ + H2O <=> 4-Trimethylammoniobutanoate + NADH + H+ (R03283, EC 1.2.1.3, 1.2.1.47). Catalysed by aldehyde dehydrogenase (NAD+): ALDH16A1, ALDH1B1, ALDH2, ALDH3A2; aldehyde dehydrogenase family 9 member A1: ALDH9A1; aldehyde dehydrogenase family 7 member A1: ALDH7A1.
- 4-Trimethylammoniobutanoate <=> Carnitine. 4-Trimethylammoniobutanoate + 2-Oxoglutarate + Oxygen <=> Carnitine + Succinate + CO2 (R02397, EC 1.14.11.1). Catalysed by gamma-butyrobetaine dioxygenase: BBOX1 (102966727).
- D-myo-Inositol 1,3-bisphosphate <=> Inositol 1-phosphate. D-myo-Inositol 1,3-bisphosphate + H2O <=> Inositol 1-phosphate + Orthophosphate (R03330, EC 3.1.3.64). Catalysed by myotubularin: MTM1.
- Protein lysine <=> Procollagen 5-hydroxy-L-lysine. Protein lysine + 2-Oxoglutarate + Oxygen <=> Procollagen 5-hydroxy-L-lysine + Succinate + CO2 (R03376, EC 1.14.11.4). Catalysed by procollagen-lysine,2-oxoglutarate 5-dioxygenase 1: PLOD1 (102968272); procollagen-lysine,2-oxoglutarate 5-dioxygenase 2: PLOD2 (102970252); lysyl hydroxylase/galactosyltransferase/glucosyltransferase: PLOD3 (102950927).
- Procollagen 5-hydroxy-L-lysine <=> 5-(D-Galactosyloxy)-L-lysine-procollagen. UDP-alpha-D-galactose + Procollagen 5-hydroxy-L-lysine <=> UDP + 5-(D-Galactosyloxy)-L-lysine-procollagen (R03380, EC 2.4.1.50). Catalysed by collagen beta-1,O-galactosyltransferase: COLGALT1 (102964832), COLGALT2 (102970872); lysyl hydroxylase/galactosyltransferase/glucosyltransferase: PLOD3.
- L-Hydroxylysine <=> 5-Phosphooxy-L-lysine. GTP + L-Hydroxylysine <=> GDP + 5-Phosphooxy-L-lysine (R03378, EC 2.7.1.81). Catalysed by hydroxylysine kinase: HYKK (102965109).
- 5-Phosphooxy-L-lysine <=> L-2-Aminoadipate 6-semialdehyde. 5-Phosphooxy-L-lysine + H2O <=> L-2-Aminoadipate 6-semialdehyde + Ammonia + Orthophosphate (R10270, EC 4.2.3.134). Catalysed by 5-phosphonooxy-L-lysine phospho-lyase: PHYKPL (102972570).
- 1-(1-Alkenyl)-sn-glycero-3-phosphoethanolamine <=> sn-Glycero-3-phosphoethanolamine. 1-(1-Alkenyl)-sn-glycero-3-phosphoethanolamine + H2O <=> Aldehyde + sn-Glycero-3-phosphoethanolamine (R03415, EC 3.3.2.2). Catalysed by alkenylglycerophosphocholine hydrolase: TMEM86A (102949575), TMEM86B (102961296).
- N6,N6,N6-Trimethyl-L-lysine <=> (3S)-3-Hydroxy-N6,N6,N6-trimethyl-L-lysine. N6,N6,N6-Trimethyl-L-lysine + 2-Oxoglutarate + Oxygen <=> (3S)-3-Hydroxy-N6,N6,N6-trimethyl-L-lysine + Succinate + CO2 (R03451, EC 1.14.11.8). Catalysed by trimethyllysine dioxygenase: TMLHE (102953719).
